# Biosynthesis of secondary metabolites - Haematospirillum jordaniae (part 2 of 2)
KEGG pathway hjo01110
Organism: Haematospirillum jordaniae (Prokaryotes > Bacteria > Alphaproteobacteria > Haematospirillum)
Projected from a reference pathway through KEGG orthologs, so not all of it need apply to this organism.

[Further reactions]
  Propanoyl-CoA + Acetyl-CoA <=> 2-Methylacetoacetyl-CoA. Propanoyl-CoA + Acetyl-CoA <=> CoA + 2-Methylacetoacetyl-CoA (R00927, EC 2.3.1.16). Catalysed by acetyl-CoA acyltransferase: AY555_07145.
  Malonyl-CoA <=> Dodecanoyl-[acyl-carrier protein]. Malonyl-CoA + Acetyl-CoA <=> Dodecanoyl-[acyl-carrier protein] (R11671). Catalysed by 3-oxoacyl-[acyl-carrier protein] reductase: AY555_04955, AY555_05860; enoyl-[acyl-carrier protein] reductase I: AY555_05885; [acyl-carrier-protein] S-malonyltransferase: AY555_05855.
  L-Aspartate <=> Oxaloacetate. L-Aspartate + 2-Oxoglutarate <=> Oxaloacetate + L-Glutamate (R00355, EC 2.6.1.1). Catalysed by aspartate aminotransferase: AY555_05730.
  Pyruvate <=> Phosphoenolpyruvate. ATP + Pyruvate <=> ADP + Phosphoenolpyruvate (R00200, EC 2.7.1.40). Catalysed by pyruvate kinase: AY555_09050.
  Pyruvate <=> Acetyl-CoA. Pyruvate + CoA + NAD+ <=> Acetyl-CoA + CO2 + NADH + H+ (R00209, EC 1.2.1.104). Catalysed by pyruvate dehydrogenase E1 component subunit alpha: AY555_08075; pyruvate dehydrogenase E1 component subunit beta: AY555_08080; dihydrolipoyl dehydrogenase: AY555_04780, AY555_08090; pyruvate dehydrogenase E2 component (dihydrolipoyllysine-residue acetyltransferase): AY555_08085.
  4-Coumarate <=> 4-Hydroxystyrene. 4-Coumarate <=> 4-Hydroxystyrene + CO2 (R02952, EC 4.1.1.102). Catalysed by flavin prenyltransferase: AY555_07690.
  L-Tyrosine <=> 3-(4-Hydroxyphenyl)pyruvate. L-Tyrosine + 2-Oxoglutarate <=> 3-(4-Hydroxyphenyl)pyruvate + L-Glutamate (R00734, EC 2.6.1.1). Catalysed by aspartate aminotransferase: AY555_05730.
  Dimethylallyl diphosphate <=> 1-Hydroxy-2-methyl-2-butenyl 4-diphosphate. Dimethylallyl diphosphate + 2 Oxidized ferredoxin + H2O <=> 1-Hydroxy-2-methyl-2-butenyl 4-diphosphate + 2 Reduced ferredoxin + 2 H+ (R08210, EC 1.17.7.4). Catalysed by 4-hydroxy-3-methylbut-2-en-1-yl diphosphate reductase: ispH.
  L-Valine <=> 3-Methyl-2-oxobutanoic acid. L-Valine + H2O + NAD+ <=> 3-Methyl-2-oxobutanoic acid + Ammonia + NADH + H+ (R01434, EC 1.4.1.9). Catalysed by leucine dehydrogenase: AY555_04735.
  L-Isoleucine <=> (S)-3-Methyl-2-oxopentanoic acid. L-Isoleucine + NAD+ + H2O <=> (S)-3-Methyl-2-oxopentanoic acid + Ammonia + NADH + H+ (R02196, EC 1.4.1.9). Catalysed by leucine dehydrogenase: AY555_04735.
  2-Oxoglutarate <=> Succinyl-CoA. 2-Oxoglutarate + CoA + NAD+ <=> Succinyl-CoA + CO2 + NADH + H+ (R08549, EC 1.2.1.105). Catalysed by 2-oxoglutarate dehydrogenase E1 component: sucA (AY555_04770); dihydrolipoyl dehydrogenase: AY555_04780, AY555_08090; 2-oxoglutarate dehydrogenase E2 component (dihydrolipoamide succinyltransferase): AY555_04775.
  L-Glutamate <=> 2-Oxoglutarate. 2 L-Glutamate + NADP+ <=> L-Glutamine + 2-Oxoglutarate + NADPH + H+ (R00114, EC 1.4.1.13). Catalysed by glutamate synthase (NADPH) large chain: AY555_03910; glutamate synthase (NADPH) small chain: AY555_03905.
  L-Glutamate <=> L-Glutamyl 5-phosphate. ATP + L-Glutamate <=> ADP + L-Glutamyl 5-phosphate (R00239, EC 2.7.2.11). Catalysed by glutamate 5-kinase: AY555_01985.
  N-Acetyl-L-glutamate <=> N-Acetyl-L-glutamate 5-phosphate. ATP + N-Acetyl-L-glutamate <=> ADP + N-Acetyl-L-glutamate 5-phosphate (R02649, EC 2.7.2.8). Catalysed by acetylglutamate kinase: AY555_01945.
  Uroporphyrinogen I <=> Coproporphyrinogen I. Uroporphyrinogen I <=> Coproporphyrinogen I + 4 CO2 (R04972, EC 4.1.1.37). Catalysed by uroporphyrinogen decarboxylase: AY555_03830.
  Heme <=> Heme O. Heme + H2O + trans,trans-Farnesyl diphosphate <=> Heme O + Diphosphate (R07411, EC 2.5.1.141). Catalysed by heme o synthase: AY555_01080.
  Heme O <=> Heme A. Heme O + H2O + 2 Acceptor <=> Heme A + 2 Reduced acceptor (R07412, EC 1.17.99.9). Catalysed by heme a synthase: AY555_00365.
  3-Phospho-D-glycerate <=> 3-Phospho-D-glyceroyl phosphate. ATP + 3-Phospho-D-glycerate <=> ADP + 3-Phospho-D-glyceroyl phosphate (R01512, EC 2.7.2.3). Catalysed by phosphoglycerate kinase: pgk (AY555_02070).
  3-Phospho-D-glycerate <=> 3-Phosphonooxypyruvate. 3-Phospho-D-glycerate + NAD+ <=> 3-Phosphonooxypyruvate + NADH + H+ (R01513, EC 1.1.1.95). Catalysed by D-3-phosphoglycerate dehydrogenase / 2-oxoglutarate reductase: AY555_07545.
  L-Serine <=> Pyruvate. L-Serine <=> Pyruvate + Ammonia (R00220, EC 4.3.1.17). Catalysed by L-serine dehydratase: AY555_00345, AY555_01765.
  L-Serine <=> O-Phospho-L-serine. O-Phospho-L-serine + H2O <=> L-Serine + Orthophosphate (R00582, EC 3.1.3.3). Catalysed by phosphoserine phosphatase: AY555_05925.
  O-Phospho-L-serine <=> 3-Phosphonooxypyruvate. O-Phospho-L-serine + 2-Oxoglutarate <=> 3-Phosphonooxypyruvate + L-Glutamate (R04173, EC 2.6.1.52). Catalysed by phosphoserine aminotransferase: AY555_09200.
  L-Serine <=> L-Cysteine. L-Serine + Hydrogen sulfide <=> L-Cysteine + H2O (R00891, EC 4.2.1.22). Catalysed by cystathionine beta-synthase: AY555_08785.
  L-Serine <=> L-Cystathionine. L-Serine + L-Homocysteine <=> L-Cystathionine + H2O (R01290, EC 4.2.1.22). Catalysed by cystathionine beta-synthase: AY555_08785.
  L-Cystathionine <=> L-Cysteine. L-Cystathionine + H2O <=> L-Cysteine + Ammonia + 2-Oxobutanoate (R01001, EC 4.4.1.1). Catalysed by cystathionine gamma-lyase: AY555_08790.
  L-Homocysteine <=> L-Methionine. 5-Methyltetrahydrofolate + L-Homocysteine <=> Tetrahydrofolate + L-Methionine (R00946, EC 2.1.1.13). Catalysed by 5-methyltetrahydrofolate--homocysteine methyltransferase: AY555_01165.
  2-Oxo-5-methylthiopentanoic acid <=> Homomethionine. 2-Oxo-5-methylthiopentanoic acid + L-Amino acid <=> Homomethionine + 2-Oxo acid (R08622, EC 2.6.1.-). Catalysed by branched-chain amino acid aminotransferase: AY555_05570.
  L-Homocysteine <=> L-Methionine. 5-Methyltetrahydropteroyltri-L-glutamate + L-Homocysteine <=> Tetrahydropteroyltri-L-glutamate + L-Methionine (R04405, EC 2.1.1.14). Catalysed by 5-methyltetrahydropteroyltriglutamate--homocysteine methyltransferase: AY555_09885.
  2-Phospho-D-glycerate <=> Phosphoenolpyruvate. 2-Phospho-D-glycerate <=> Phosphoenolpyruvate + H2O (R00658, EC 4.2.1.11). Catalysed by enolase 1/2/3: eno (AY555_08860).
  2-Phospho-D-glycerate <=> 3-Phospho-D-glycerate (R01518, EC 5.4.2.12). Catalysed by 2,3-bisphosphoglycerate-independent phosphoglycerate mutase: AY555_03455.
  Ammonia <=> L-Glutamine. L-Glutamine + H2O <=> L-Glutamate + Ammonia (R00256, EC 3.5.1.2, 6.3.5.5). Catalysed by glutaminase: AY555_10590; carbamoyl-phosphate synthase large subunit: AY555_01290; carbamoyl-phosphate synthase small subunit: AY555_01285; phosphoribosylformylglycinamidine synthase subunit PurQ / glutaminase: AY555_09550.
  L-Proline <=> (S)-1-Pyrroline-5-carboxylate. L-Proline + Quinone <=> (S)-1-Pyrroline-5-carboxylate + Hydroquinone (R01253, EC 1.5.5.2). Catalysed by RHH-type transcriptional regulator, proline utilization regulon repressor / proline dehydrogenase / delta 1-pyrroline-5-carboxylate dehydrogenase: putA (AY555_01230).
  Phosphatidylserine <=> Phosphatidylethanolamine. Phosphatidylserine <=> Phosphatidylethanolamine + CO2 (R02055, EC 4.1.1.65). Catalysed by phosphatidylserine decarboxylase: AY555_01595.
  Phosphatidate <=> CDP-diacylglycerol. CTP + Phosphatidate <=> Diphosphate + CDP-diacylglycerol (R01799, EC 2.7.7.41). Catalysed by phosphatidate cytidylyltransferase: AY555_07775.
  ADP <=> ATP. ATP + NDP <=> ADP + Nucleoside triphosphate (R00331, EC 2.7.4.6). Catalysed by nucleoside-diphosphate kinase: ndk (AY555_05725).
  L-Glutamate 5-semialdehyde <=> L-Glutamyl 5-phosphate. L-Glutamate 5-semialdehyde + Orthophosphate + NADP+ <=> L-Glutamyl 5-phosphate + NADPH + H+ (R03313, EC 1.2.1.41). Catalysed by glutamate-5-semialdehyde dehydrogenase: proA (AY555_01990).
  N-Acetyl-L-glutamate 5-semialdehyde <=> N-Acetyl-L-glutamate 5-phosphate. N-Acetyl-L-glutamate 5-semialdehyde + Orthophosphate + NADP+ <=> N-Acetyl-L-glutamate 5-phosphate + NADPH + H+ (R03443, EC 1.2.1.38). Catalysed by N-acetyl-gamma-glutamyl-phosphate reductase: AY555_01940.
  L-Ornithine <=> Putrescine. L-Ornithine <=> Putrescine + CO2 (R00670, EC 4.1.1.17). Catalysed by ornithine decarboxylase: AY555_07290, AY555_07345.
  S-Adenosylmethioninamine + Putrescine <=> Spermidine. S-Adenosylmethioninamine + Putrescine <=> 5'-Methylthioadenosine + Spermidine (R01920, EC 2.5.1.16). Catalysed by spermidine synthase: AY555_07340.
  L-Ornithine <=> L-Proline. L-Ornithine <=> L-Proline + Ammonia (R00671, EC 4.3.1.12). Catalysed by ornithine cyclodeaminase: AY555_11280.
  sn-Glycerol 3-phosphate <=> Glycerone phosphate. sn-Glycerol 3-phosphate + NAD+ <=> Glycerone phosphate + NADH + H+ (R00842, EC 1.1.1.94). Catalysed by glycerol-3-phosphate dehydrogenase (NAD(P)+): AY555_03225.
  sn-Glycerol 3-phosphate <=> Glycerone phosphate. sn-Glycerol 3-phosphate + NADP+ <=> Glycerone phosphate + NADPH + H+ (R00844, EC 1.1.1.94). Catalysed by glycerol-3-phosphate dehydrogenase (NAD(P)+): AY555_03225.
  sn-Glycerol 3-phosphate <=> Glycerone phosphate. sn-Glycerol 3-phosphate + FAD <=> Glycerone phosphate + FADH2 (R00848, EC 1.1.5.3). Catalysed by glycerol-3-phosphate dehydrogenase: AY555_07255.
  sn-Glycerol 3-phosphate <=> 1-Acyl-sn-glycerol 3-phosphate. Acyl phosphate + sn-Glycerol 3-phosphate <=> 1-Acyl-sn-glycerol 3-phosphate + Orthophosphate (R12241, EC 2.3.1.275). Catalysed by acyl phosphate:glycerol-3-phosphate acyltransferase: AY555_09140.
  D-Ribulose 5-phosphate <=> D-Xylulose 5-phosphate (R01529, EC 5.1.3.1). Catalysed by ribulose-phosphate 3-epimerase: AY555_09290.
  2-Polyprenyl-6-methoxyphenol <=> 2-Polyprenyl-6-methoxy-1,4-benzoquinone. 2-Polyprenyl-6-methoxyphenol + Oxygen <=> 2-Polyprenyl-6-methoxy-1,4-benzoquinone + H2O (R08773, EC 1.14.13.-). Catalysed by 2-octaprenyl-6-methoxyphenol hydroxylase: AY555_03430.
  2-Polyprenyl-6-methoxy-1,4-benzoquinone <=> 2-Polyprenyl-3-methyl-6-methoxy-1,4-benzoquinone. 2-Polyprenyl-6-methoxy-1,4-benzoquinone + S-Adenosyl-L-methionine <=> 2-Polyprenyl-3-methyl-6-methoxy-1,4-benzoquinone + S-Adenosyl-L-homocysteine (R08774). Catalysed by demethylmenaquinone methyltransferase / 2-methoxy-6-polyprenyl-1,4-benzoquinol methylase: ubiE.
  2-Polyprenyl-3-methyl-6-methoxy-1,4-benzoquinone <=> 2-Polyprenyl-3-methyl-5-hydroxy-6-methoxy-1,4-benzoquinone. 2-Polyprenyl-3-methyl-6-methoxy-1,4-benzoquinone + Reduced acceptor + Oxygen <=> 2-Polyprenyl-3-methyl-5-hydroxy-6-methoxy-1,4-benzoquinone + Acceptor + H2O (R08775, EC 1.14.13.-). Catalysed by 3-demethoxyubiquinol 3-hydroxylase: AY555_05085.
  D-Fructose 6-phosphate <=> D-Fructose 1,6-bisphosphate. ATP + D-Fructose 6-phosphate <=> ADP + D-Fructose 1,6-bisphosphate (R00756, EC 2.7.1.11). Catalysed by ATP-dependent phosphofructokinase / diphosphate-dependent phosphofructokinase: AY555_07685.
  D-Fructose 1,6-bisphosphate <=> Glycerone phosphate + D-Glyceraldehyde 3-phosphate (R01068, EC 4.1.2.13). Catalysed by fructose-bisphosphate aldolase, class II: AY555_09295.
  D-Glyceraldehyde 3-phosphate <=> Glycerone phosphate (R01015, EC 5.3.1.1). Catalysed by triosephosphate isomerase (TIM): AY555_08880.
  D-Glyceraldehyde 3-phosphate <=> 3-Phospho-D-glyceroyl phosphate. D-Glyceraldehyde 3-phosphate + Orthophosphate + NAD+ <=> 3-Phospho-D-glyceroyl phosphate + NADH + H+ (R01061, EC 1.2.1.12). Catalysed by glyceraldehyde 3-phosphate dehydrogenase (phosphorylating): gapA (AY555_02065).
  D-Glyceraldehyde 3-phosphate + D-Fructose 6-phosphate <=> D-Erythrose 4-phosphate + D-Xylulose 5-phosphate. D-Fructose 6-phosphate + D-Glyceraldehyde 3-phosphate <=> D-Erythrose 4-phosphate + D-Xylulose 5-phosphate (R01067, EC 2.2.1.1). Catalysed by transketolase: AY555_09300.
  D-Glyceraldehyde 3-phosphate + Sedoheptulose 7-phosphate <=> D-Xylulose 5-phosphate + D-Ribose 5-phosphate. Sedoheptulose 7-phosphate + D-Glyceraldehyde 3-phosphate <=> D-Ribose 5-phosphate + D-Xylulose 5-phosphate (R01641, EC 2.2.1.1). Catalysed by transketolase: AY555_09300.
  D-Ribose 5-phosphate <=> 5-Phospho-alpha-D-ribose 1-diphosphate. ATP + D-Ribose 5-phosphate <=> AMP + 5-Phospho-alpha-D-ribose 1-diphosphate (R01049, EC 2.7.6.1). Catalysed by ribose-phosphate pyrophosphokinase: AY555_04885.
  D-Ribose 5-phosphate <=> D-Ribulose 5-phosphate (R01056, EC 5.3.1.6). Catalysed by ribose 5-phosphate isomerase B: AY555_08145.
  D-Glyceraldehyde 3-phosphate + Sedoheptulose 7-phosphate <=> D-Erythrose 4-phosphate + D-Fructose 6-phosphate. Sedoheptulose 7-phosphate + D-Glyceraldehyde 3-phosphate <=> D-Erythrose 4-phosphate + D-Fructose 6-phosphate (R08575, EC 2.2.1.2). Catalysed by transaldolase: AY555_04805.
  D-Fructose 6-phosphate <=> D-Fructose 1,6-bisphosphate. D-Fructose 1,6-bisphosphate + H2O <=> D-Fructose 6-phosphate + Orthophosphate (R00762, EC 3.1.3.11). Catalysed by fructose-1,6-bisphosphatase II / sedoheptulose-1,7-bisphosphatase: glpX (AY555_09470).
  D-Fructose 6-phosphate <=> D-Fructose 1,6-bisphosphate. Diphosphate + D-Fructose 6-phosphate <=> Orthophosphate + D-Fructose 1,6-bisphosphate (R00764, EC 2.7.1.90). Catalysed by ATP-dependent phosphofructokinase / diphosphate-dependent phosphofructokinase: AY555_07685.
  2-Oxoadipate <=> Glutaryl-CoA. 2-Oxoadipate + CoA + NAD+ <=> Glutaryl-CoA + CO2 + NADH + H+ (R01933, EC 1.2.1.-). Catalysed by dihydrolipoyl dehydrogenase: AY555_04780, AY555_08090; 2-oxoglutarate dehydrogenase E2 component (dihydrolipoamide succinyltransferase): AY555_04775.
  Indole <=> L-Tryptophan. L-Serine + Indole <=> L-Tryptophan + H2O (R00674, EC 4.2.1.20). Catalysed by tryptophan synthase alpha chain: trpA; tryptophan synthase beta chain: AY555_01390.
  L-Arginine <=> Urea + L-Ornithine. L-Arginine + H2O <=> L-Ornithine + Urea (R00551, EC 3.5.3.1). Catalysed by arginase: AY555_11285.
  Agmatine <=> Putrescine. Agmatine + H2O <=> Putrescine + Urea (R01157, EC 3.5.3.11). Catalysed by agmatinase: AY555_10505.
  Propanoyl-CoA <=> (S)-Methylmalonyl-CoA. ATP + Propanoyl-CoA + HCO3- <=> ADP + Orthophosphate + (S)-Methylmalonyl-CoA (R01859, EC 6.4.1.3). Catalysed by propionyl-CoA carboxylase alpha subunit: AY555_08995; propionyl-CoA carboxylase beta subunit: AY555_09000.
  Prephenate <=> 3-(4-Hydroxyphenyl)pyruvate. Prephenate + NAD+ <=> 3-(4-Hydroxyphenyl)pyruvate + CO2 + NADH + H+ (R01728, EC 1.3.1.12). Catalysed by cyclohexadieny/prephenate dehydrogenase: AY555_05305.
  Isocitrate <=> Oxalosuccinate. Isocitrate + NADP+ <=> Oxalosuccinate + NADPH + H+ (R01899, EC 1.1.1.42). Catalysed by isocitrate dehydrogenase: AY555_01455.
  Oxalosuccinate <=> 2-Oxoglutarate. Oxalosuccinate <=> 2-Oxoglutarate + CO2 (R00268, EC 1.1.1.42). Catalysed by isocitrate dehydrogenase: AY555_01455.
  (S)-Malate <=> Fumarate. (S)-Malate <=> Fumarate + H2O (R01082, EC 4.2.1.2). Catalysed by fumarate hydratase, class I: AY555_05700.
  D-Glucose 1-phosphate <=> alpha-D-Glucose 6-phosphate (R00959, EC 5.4.2.2). Catalysed by phosphoglucomutase: AY555_00680.
  alpha-D-Glucose 6-phosphate <=> beta-D-Glucose 6-phosphate (R02739, EC 5.3.1.9). Catalysed by glucose-6-phosphate isomerase: pgi (AY555_05360).
  beta-D-Glucose 6-phosphate <=> D-Glucono-1,5-lactone 6-phosphate. beta-D-Glucose 6-phosphate + NADP+ <=> D-Glucono-1,5-lactone 6-phosphate + NADPH + H+ (R02736, EC 1.1.1.363, 1.1.1.49). Catalysed by glucose-6-phosphate 1-dehydrogenase: AY555_11200.
  D-Glucono-1,5-lactone 6-phosphate <=> 6-Phospho-D-gluconate. D-Glucono-1,5-lactone 6-phosphate + H2O <=> 6-Phospho-D-gluconate (R02035, EC 3.1.1.31). Catalysed by 6-phosphogluconolactonase: AY555_11195.
  beta-D-Glucose 6-phosphate <=> D-Glucono-1,5-lactone 6-phosphate. beta-D-Glucose 6-phosphate + NAD+ <=> D-Glucono-1,5-lactone 6-phosphate + NADH + H+ (R10907, EC 1.1.1.363). Catalysed by glucose-6-phosphate 1-dehydrogenase: AY555_11200.
  alpha-D-Glucose 6-phosphate <=> beta-D-Fructose 6-phosphate (R02740, EC 5.3.1.9). Catalysed by glucose-6-phosphate isomerase: pgi.
  alpha-D-Glucose 6-phosphate <=> D-Fructose 6-phosphate (R13199, EC 5.3.1.9). Catalysed by glucose-6-phosphate isomerase: pgi.
  D-Glucose 1-phosphate <=> D-Glucose 6-phosphate (R08639, EC 5.4.2.2). Catalysed by phosphoglucomutase: AY555_00680.
  D-Glucose 6-phosphate <=> D-Glucose. ATP + D-Glucose <=> ADP + D-Glucose 6-phosphate (R00299, EC 2.7.1.2). Catalysed by glucokinase: AY555_09940.
  D-Glucose 6-phosphate <=> D-Fructose 6-phosphate (R00771, EC 5.3.1.9). Catalysed by glucose-6-phosphate isomerase: pgi.
  1D-myo-Inositol 3-phosphate <=> myo-Inositol. 1D-myo-Inositol 3-phosphate + H2O <=> myo-Inositol + Orthophosphate (R01187, EC 3.1.3.25). Catalysed by myo-inositol-1(or 4)-monophosphatase: AY555_07410.
  Succinate <=> Succinyl-CoA. ATP + Succinate + CoA <=> ADP + Orthophosphate + Succinyl-CoA (R00405, EC 6.2.1.5). Catalysed by succinyl-CoA synthetase alpha subunit: AY555_04765; succinyl-CoA synthetase beta subunit: sucC (AY555_04760).
  Succinate <=> Fumarate. Quinone + Succinate <=> Hydroquinone + Fumarate (R02164, EC 1.3.5.1). Catalysed by succinate dehydrogenase flavoprotein subunit: AY555_09455; succinate dehydrogenase iron-sulfur subunit: AY555_09460; succinate dehydrogenase cytochrome b subunit: AY555_09445; succinate dehydrogenase membrane anchor subunit: AY555_09450.
  L-Threonine <=> Glycine. L-Threonine <=> Glycine + Acetaldehyde (R00751, EC 4.1.2.48). Catalysed by threonine aldolase: AY555_04270.
  Penicillin <=> Penicilloic acid. Penicillin + H2O <=> Penicilloic acid (R06363, EC 3.5.2.6). Catalysed by beta-lactamase class A: AY555_06915.
  Fe-coproporphyrin III <=> Coproporphyrin III. Fe-coproporphyrin III + 2 H+ <=> Coproporphyrin III + Fe2+ (R11329, EC 4.99.1.9). Catalysed by protoporphyrin/coproporphyrin ferrochelatase: AY555_03835.
  Aminofructose 6-phosphate <=> Iminoerythrose 4-phosphate. Aminofructose 6-phosphate + D-Ribose 5-phosphate <=> Iminoerythrose 4-phosphate + Sedoheptulose 7-phosphate (R06590, EC 2.2.1.1). Catalysed by transketolase: AY555_09300.
  AMP <=> ADP. ATP + AMP <=> 2 ADP (R00127, EC 2.7.4.3). Catalysed by adenylate kinase: AY555_00860.
  IMP <=> 1-(5'-Phosphoribosyl)-5-formamido-4-imidazolecarboxamide. IMP + H2O <=> 1-(5'-Phosphoribosyl)-5-formamido-4-imidazolecarboxamide (R01127, EC 3.5.4.10). Catalysed by phosphoribosylaminoimidazolecarboxamide formyltransferase / IMP cyclohydrolase: purH (AY555_03780).
  IMP <=> Xanthosine 5'-phosphate. IMP + NAD+ + H2O <=> Xanthosine 5'-phosphate + NADH + H+ (R01130, EC 1.1.1.205). Catalysed by IMP dehydrogenase: AY555_06285.
  Xanthosine 5'-phosphate <=> Xanthine. Xanthosine 5'-phosphate + Diphosphate <=> Xanthine + 5-Phospho-alpha-D-ribose 1-diphosphate (R02142, EC 2.4.2.22). Catalysed by xanthine phosphoribosyltransferase: AY555_01770.
  Xanthosine 5'-phosphate <=> Xanthosine. Xanthosine 5'-phosphate + H2O <=> Xanthosine + Orthophosphate (R02719, EC 3.1.3.5). Catalysed by 5'/3'-nucleotidase: AY555_08610.
  L-Asparagine <=> L-Aspartate. L-Asparagine + H2O <=> L-Aspartate + Ammonia (R00485, EC 3.5.1.1). Catalysed by L-asparaginase: AY555_09145.
  L-Asparagine <=> L-Aspartate. ATP + L-Aspartate + L-Glutamine + H2O <=> AMP + Diphosphate + L-Asparagine + L-Glutamate (R00578, EC 6.3.5.4). Catalysed by asparagine synthase (glutamine-hydrolysing): AY555_02575, AY555_02580, AY555_02630, AY555_09680, AY555_10915, AY555_10935.
  (S)-Lactate <=> Pyruvate. (S)-Lactate + NAD+ <=> Pyruvate + NADH + H+ (R00703, EC 1.1.1.27). Catalysed by L-lactate dehydrogenase: AY555_03580.
  5-Phosphoribosylamine <=> 5-Phospho-alpha-D-ribose 1-diphosphate. 5-Phosphoribosylamine + Diphosphate + L-Glutamate <=> L-Glutamine + 5-Phospho-alpha-D-ribose 1-diphosphate + H2O (R01072, EC 2.4.2.14). Catalysed by amidophosphoribosyltransferase: AY555_05805.
  L-Leucine <=> 4-Methyl-2-oxopentanoate. L-Leucine + H2O + NAD+ <=> 4-Methyl-2-oxopentanoate + Ammonia + NADH + H+ (R01088, EC 1.4.1.9). Catalysed by leucine dehydrogenase: AY555_04735.
  L-Leucine <=> 4-Methyl-2-oxopentanoate. L-Leucine + 2-Oxoglutarate <=> 4-Methyl-2-oxopentanoate + L-Glutamate (R01090, EC 2.6.1.42). Catalysed by branched-chain amino acid aminotransferase: AY555_05570.
  beta-D-Glucose <=> beta-D-Glucose 6-phosphate. ATP + beta-D-Glucose <=> ADP + beta-D-Glucose 6-phosphate (R01600, EC 2.7.1.2). Catalysed by glucokinase: AY555_09940.
  Apo-[acyl-carrier protein] <=> Acyl-carrier protein. CoA + Apo-[acyl-carrier protein] <=> Adenosine 3',5'-bisphosphate + Acyl-carrier protein (R01625, EC 2.7.8.7). Catalysed by holo-[acyl-carrier protein] synthase: AY555_07990.
  alpha-D-Glucose <=> alpha-D-Glucose 6-phosphate. ATP + alpha-D-Glucose <=> ADP + alpha-D-Glucose 6-phosphate (R01786, EC 2.7.1.2). Catalysed by glucokinase: AY555_09940.
  N-Acetylornithine <=> N-Acetyl-L-glutamate 5-semialdehyde. N-Acetylornithine + 2-Oxoglutarate <=> N-Acetyl-L-glutamate 5-semialdehyde + L-Glutamate (R02283, EC 2.6.1.11). Catalysed by acetylornithine/N-succinyldiaminopimelate aminotransferase: AY555_01950.
  (S)-3-Hydroxybutanoyl-CoA <=> Crotonoyl-CoA. (S)-3-Hydroxybutanoyl-CoA <=> Crotonoyl-CoA + H2O (R03026, EC 4.2.1.17). Catalysed by enoyl-CoA hydratase: AY555_04425.
  5-Phosphoribosylamine <=> 5'-Phosphoribosylglycinamide. ATP + 5-Phosphoribosylamine + Glycine <=> ADP + Orthophosphate + 5'-Phosphoribosylglycinamide (R04144, EC 6.3.4.13). Catalysed by phosphoribosylamine---glycine ligase: AY555_05095.
  5'-Phosphoribosylglycinamide <=> 5'-Phosphoribosyl-N-formylglycinamide. 10-Formyltetrahydrofolate + 5'-Phosphoribosylglycinamide <=> Tetrahydrofolate + 5'-Phosphoribosyl-N-formylglycinamide (R04325, EC 2.1.2.2). Catalysed by phosphoribosylglycinamide formyltransferase 1: AY555_06720.
  5'-Phosphoribosyl-N-formylglycinamide <=> 2-(Formamido)-N1-(5'-phosphoribosyl)acetamidine. ATP + 5'-Phosphoribosyl-N-formylglycinamide + L-Glutamine + H2O <=> ADP + Orthophosphate + 2-(Formamido)-N1-(5'-phosphoribosyl)acetamidine + L-Glutamate (R04463, EC 6.3.5.3). Catalysed by phosphoribosylformylglycinamidine synthase subunit PurS: AY555_09545; phosphoribosylformylglycinamidine synthase subunit PurQ / glutaminase: AY555_09550; phosphoribosylformylglycinamidine synthase subunit PurL: AY555_09555.
  2-(Formamido)-N1-(5'-phosphoribosyl)acetamidine <=> Aminoimidazole ribotide. ATP + 2-(Formamido)-N1-(5'-phosphoribosyl)acetamidine <=> ADP + Orthophosphate + Aminoimidazole ribotide (R04208, EC 6.3.3.1). Catalysed by phosphoribosylformylglycinamidine cyclo-ligase: AY555_06715.
  Aminoimidazole ribotide <=> 5-Carboxyamino-1-(5-phospho-D-ribosyl)imidazole. ATP + Aminoimidazole ribotide + HCO3- <=> ADP + Orthophosphate + 5-Carboxyamino-1-(5-phospho-D-ribosyl)imidazole (R07404, EC 6.3.4.18). Catalysed by 5-(carboxyamino)imidazole ribonucleotide synthase: AY555_07665.
  5-Carboxyamino-1-(5-phospho-D-ribosyl)imidazole <=> 1-(5-Phospho-D-ribosyl)-5-amino-4-imidazolecarboxylate (R07405, EC 5.4.99.18). Catalysed by 5-(carboxyamino)imidazole ribonucleotide mutase: purE (AY555_07670).
  1-(5-Phospho-D-ribosyl)-5-amino-4-imidazolecarboxylate <=> 1-(5'-Phosphoribosyl)-5-amino-4-(N-succinocarboxamide)-imidazole. ATP + 1-(5-Phospho-D-ribosyl)-5-amino-4-imidazolecarboxylate + L-Aspartate <=> ADP + Orthophosphate + 1-(5'-Phosphoribosyl)-5-amino-4-(N-succinocarboxamide)-imidazole (R04591, EC 6.3.2.6). Catalysed by phosphoribosylaminoimidazole-succinocarboxamide synthase: AY555_09540.
  1-(5'-Phosphoribosyl)-5-amino-4-(N-succinocarboxamide)-imidazole <=> 1-(5'-Phosphoribosyl)-5-amino-4-imidazolecarboxamide. 1-(5'-Phosphoribosyl)-5-amino-4-(N-succinocarboxamide)-imidazole <=> Fumarate + 1-(5'-Phosphoribosyl)-5-amino-4-imidazolecarboxamide (R04559, EC 4.3.2.2). Catalysed by adenylosuccinate lyase: AY555_09530.
  1-(5'-Phosphoribosyl)-5-amino-4-imidazolecarboxamide <=> 1-(5'-Phosphoribosyl)-5-formamido-4-imidazolecarboxamide. 10-Formyltetrahydrofolate + 1-(5'-Phosphoribosyl)-5-amino-4-imidazolecarboxamide <=> Tetrahydrofolate + 1-(5'-Phosphoribosyl)-5-formamido-4-imidazolecarboxamide (R04560, EC 2.1.2.3). Catalysed by phosphoribosylaminoimidazolecarboxamide formyltransferase / IMP cyclohydrolase: purH.
  (2S,3S)-3-Hydroxy-2-methylbutanoyl-CoA <=> 2-Methylbut-2-enoyl-CoA. (2S,3S)-3-Hydroxy-2-methylbutanoyl-CoA <=> 2-Methylbut-2-enoyl-CoA + H2O (R04204, EC 4.2.1.17). Catalysed by enoyl-CoA hydratase: AY555_04425.
  2-Octaprenyl-6-methoxy-1,4-benzoquinone <=> 2-Octaprenyl-3-methyl-6-methoxy-1,4-benzoquinone. 2-Octaprenyl-6-methoxy-1,4-benzoquinone + S-Adenosyl-L-methionine <=> 2-Octaprenyl-3-methyl-6-methoxy-1,4-benzoquinone + S-Adenosyl-L-homocysteine (R04990). Catalysed by demethylmenaquinone methyltransferase / 2-methoxy-6-polyprenyl-1,4-benzoquinol methylase: ubiE.
  2-Octaprenyl-3-methyl-5-hydroxy-6-methoxy-1,4-benzoquinone <=> Ubiquinone-8. 2-Octaprenyl-3-methyl-5-hydroxy-6-methoxy-1,4-benzoquinone + S-Adenosyl-L-methionine <=> Ubiquinone-8 + S-Adenosyl-L-homocysteine (R05614, EC 2.1.1.64). Catalysed by 2-polyprenyl-6-hydroxyphenyl methylase / 3-demethylubiquinone-9 3-methyltransferase: AY555_06805.
  UDP-glucose <=> D-Glucose 1-phosphate. UTP + D-Glucose 1-phosphate <=> Diphosphate + UDP-glucose (R00289, EC 2.7.7.9). Catalysed by UTP--glucose-1-phosphate uridylyltransferase: AY555_00690.
  D-Fructose <=> D-Fructose 6-phosphate. ATP + D-Fructose <=> ADP + D-Fructose 6-phosphate (R00760, EC 2.7.1.4). Catalysed by fructokinase: AY555_06760.
  Prephytoene diphosphate <=> all-trans-Phytoene + Diphosphate (R07270, EC 2.5.1.32). Catalysed by 15-cis-phytoene synthase: AY555_08495.
  Enzyme N6-(dihydrolipoyl)lysine + NAD+ <=> Enzyme N6-(lipoyl)lysine + NADH + H+ (R07618, EC 1.8.1.4). Catalysed by dihydrolipoyl dehydrogenase: AY555_04780, AY555_08090.

[Other genes on the map]
  AY555_09715: pyruvate, phosphate dikinase [K01006; EC 2.7.9.1]
  AY555_08215: phosphate acyltransferase [K03621; EC 2.3.1.274]

[Modules complete in this genome]
  Shikimate pathway, phosphoenolpyruvate + erythrose-4P => chorismate (M00022)
  Tryptophan biosynthesis, chorismate => tryptophan (M00023)
  Threonine biosynthesis, aspartate => homoserine => threonine (M00018)
